AGORA2 Lactobacillus crispatus 125 2 CHN: CoA synthesis
Organism: Lactobacillus crispatus 125 2 CHN
8 reactions and 6 genes.
Reactions are grouped by the subsystem they have in other AGORA2 strains.

reaction | equation | compartment | EC | gene rule | PMID
ACPS1: acyl-carrier protein synthase | apoprotein + CoA -> acyl carrier protein + H+ + adenosine 3,5-bismonophosphate(4-) | cytoplasm | 2.7.8.7 | 575595.3.peg.1633 | -
PNTK: Pantothenate Kinase | ATP + (R)-Pantothenate -> D-4-Phosphopantothenate + ADP + H+ | cytoplasm | 2.7.1.33 | 575595.3.1371_7.peg | -
PPNCL3: Phosphopantothenate-Cysteine Ligase | D-4-Phosphopantothenate + ATP + L-cysteine -> N-((R)-4-Phosphopantothenoyl)-L-cysteine + AMP + H+ + Diphosphate | cytoplasm | 6.3.2.-, 6.3.2.5 | 575595.3.peg.170 | -
PPCDC: Phosphopantothenoylcysteine Decarboxylase | N-((R)-4-Phosphopantothenoyl)-L-cysteine + H+ -> CO2 + Pantetheine 4-phosphate | cytoplasm | 4.1.1.36 | 575595.3.170.peg | -
PTPAT: Phosphopantetheine Adenylyltransferase (Ec 2.7.7.3) | ATP + H+ + Pantetheine 4-phosphate -> Dephospho-CoA + Diphosphate | cytoplasm | - | 575595.3.1026_15.peg | -
DPCOAK: Dephospho Coenzyme A Kinase | ATP + Dephospho-CoA -> ADP + CoA + H+ | cytoplasm | 2.7.1.24 | 575595.3.836_12.peg | -
r0578: ATP:Pantothenate 4-Phosphotransferase | ATP + pantetheine <-> ADP + H+ + Pantetheine 4-phosphate | cytoplasm | 2.7.1.33 | 575595.3.1371_7.peg | -
r0671: (R)-4-Phosphopantothenate:L-Cysteine Ligase Ec:6.3.2.5 | D-4-Phosphopantothenate + CTP + L-cysteine -> N-((R)-4-Phosphopantothenoyl)-L-cysteine + CMP + H+ + Diphosphate | cytoplasm | 6.3.2.5 | 575595.3.170.peg | -

Genes: 575595.3.peg.1633, 575595.3.836_12.peg, 575595.3.1371_7.peg, 575595.3.170.peg, 575595.3.peg.170, 575595.3.1026_15.peg